One subsystem of Path2Models BMID000000141574, a genome-scale metabolic model of Bacillus megaterium (strain DSM 319): 19 reactions and 54 genes.
The model assigns no subsystems; reactions are grouped by the KEGG pathway of their KEGG reaction, so a group may be only a fragment of its pathway. Arrows are two-way because the pipeline did not curate directions.

reaction | equation | compartment | EC | gene rule | PMID
4-imidazolone-5-propanoate amidohydrolase | H(+) + H2O + 4-Imidazolone-5-propanoate ⇌ H(+) + N-formimidoyl-L-glutamate(1-) | intracellular | 3.5.2.7 | BMD_1598 or BMD_1772 or MetaCyc_GIVX_1598_MONOMER or MetaCyc_GIVX_1772_MONOMER or MetaCyc_GIVX_3146_MONOMER | -
N-Formimino-L-glutamate formiminohydrolase | H2O + N-formimidoyl-L-glutamate(1-) ⇌ formamide + L-glutamate | intracellular | 3.5.3.8 | BMD_1599 or BMD_1773 or MetaCyc_GIVX_1599_MONOMER or MetaCyc_GIVX_1773_MONOMER | -
5-Amino-2-oxopentanoate:2-oxoglutarate aminotransferase | 3-(imidazol-4-yl)-2-oxopropyl phosphate(2-) + L-glutamate ⇌ L-histidinol phosphate(1-) + 2-oxoglutarate | intracellular | 2.6.1.9 | BMD_4304 or MetaCyc_GIVX_4304_MONOMER | -
R00270 | H(+) + H2O + 4-oxoglutaramate ⇌ H(+) + NH4(+) + 2-oxoglutarate | intracellular | - | - | -
L-histidine ammonia-lyase (urocanate-forming) | NH4(+) + trans-urocanate ⇌ L-histidine zwitterion | intracellular | 4.3.1.3 | BMD_1770 or MetaCyc_GIVX_1596_MONOMER or MetaCyc_GIVX_1770_MONOMER | -
L-histidinal:NAD+ oxidoreductase | H2O + L-histidinal + NAD(+) ⇌ 2 H(+) + NADH(2-) + L-histidine zwitterion | intracellular | 1.1.1.23 | BMD_5057 or MetaCyc_GIVX_1657_MONOMER or MetaCyc_GIVX_5057_MONOMER | -
S-adenosyl-L-methionine:L-histidine N-methyltransferase | H(+) + S-adenosyl-L-homocysteine + N(pros)-methyl-L-histidine ⇌ L-histidine zwitterion + S-adenosyl-L-methionine | intracellular | 2.1.1.- | BMD_2303 | -
Imidazole acetaldehyde:NAD+ oxidoreductase | 2 H(+) + NADH(2-) + imidazole-4-acetate ⇌ imidazole-4-acetaldehyde + H2O + NAD(+) | intracellular | 1.2.1.3 | BMD_1546 or BMD_2096 or BMD_2336 or BMD_3376 or MetaCyc_GIVX_953_MONOMER or MetaCyc_GIVX_979_MONOMER or MetaCyc_GIVX_1844_MONOMER or MetaCyc_GIVX_1994_MONOMER or MetaCyc_GIVX_2336_MONOMER or MetaCyc_GIVX_3376_MONOMER or MetaCyc_GIVX_3575_MONOMER or MetaCyc_GIVX_1546_MONOMER | -
L-Histidinol:NAD+ oxidoreductase | H(+) + NADH(2-) + L-histidinal ⇌ L-histidinol(1+) + NAD(+) | intracellular | 1.1.1.23 | BMD_5057 or MetaCyc_GIVX_1657_MONOMER or MetaCyc_GIVX_5057_MONOMER | -
L-Histidinol-phosphate phosphohydrolase | L-histidinol(1+) + phosphate ⇌ L-histidinol phosphate(1-) + H2O | intracellular | 3.1.3.15 | BMD_1105 or BMD_3370 or BMD_4792 or MetaCyc_GIVX_3199_MONOMER or MetaCyc_GIVX_1105_MONOMER or MetaCyc_GIVX_3370_MONOMER or MetaCyc_GIVX_4792_MONOMER | -
R04558 | H(+) + D-erythro-1-(imidazol-4-yl)glycerol 3-phosphate(2-) + 5-amino-1-(5-phospho-D-ribosyl)imidazole-4-carboxamide(2-) + L-glutamate ⇌ 5-[(5-phospho-1-deoxy-D-ribulos-1-ylimino)methylamino]-1-(5-phospho-D-ribosyl)imidazole-4-carboxamide + L-glutamine zwitterion | intracellular | 2.4.2.-, 4.1.3.- | BMD_5053 or BMD_5055 or MetaCyc_GIVX_5055_MONOMER | -
N-(5'-Phospho-D-ribosylformimino)-5-amino-1- (5''-phospho-D-ribosyl)-4-imidazolecarboxamide ketol-isomerase | 1-(5-phospho-D-ribosyl)-5-[(5-phospho-D-ribosylamino)methylideneamino]imidazole-4-carboxamide(4-) ⇌ 5-[(5-phospho-1-deoxy-D-ribulos-1-ylimino)methylamino]-1-(5-phospho-D-ribosyl)imidazole-4-carboxamide | intracellular | 5.3.1.16 | BMD_5054 or MetaCyc_GIVX_5054_MONOMER | -
5-Formiminotetrahydrofolate:L-glutamate N-formiminotransferase | L-glutamate + 5-formimidoyltetrahydrofolate(2-) ⇌ N-formimidoyl-L-glutamate(1-) + (6S)-5,6,7,8-tetrahydrofolate | intracellular | 2.1.2.5, 4.3.1.4 | BMD_1599 or BMD_1773 | -
4,5-Dihydro-4-oxo-5-imidazolepropanoate hydro-lyase | H(+) + 4-Imidazolone-5-propanoate ⇌ H(+) + H2O + trans-urocanate | intracellular | 4.2.1.49 | BMD_1597 or BMD_1771 or MetaCyc_GIVX_1597_MONOMER or MetaCyc_GIVX_1771_MONOMER | -
1-(5-phospho-D-ribosyl)-ATP:diphosphate phospho-alpha-D-ribosyl-transferase | ATP + 5-phosphoribosyl diphosphate ⇌ diphosphate(3-) + 1-(5-phospho-D-ribosyl)-ATP | intracellular | 2.4.2.17 | BMD_5058 or BMD_5059 or MetaCyc_GIVX_5059_MONOMER or MetaCyc_GIVX_5058_MONOMER | -
Phosphoribosyl-ATP pyrophosphohydrolase | H(+) + diphosphate(3-) + 1-(5-phosphoribosyl)-5'-AMP ⇌ 1-(5-phospho-D-ribosyl)-ATP + H2O | intracellular | 3.6.1.31 | BMD_5052 or MetaCyc_GIVX_5052_MONOMER | -
D-erythro-1-(Imidazol-4-yl)glycerol 3-phosphate hydro-lyase | 3-(imidazol-4-yl)-2-oxopropyl phosphate(2-) + H2O ⇌ D-erythro-1-(imidazol-4-yl)glycerol 3-phosphate(2-) | intracellular | 4.2.1.19 | BMD_5056 or MetaCyc_GIVX_5056_MONOMER | -
1-(5-phospho-D-ribosyl)-AMP 1,6-hydrolase | 1-(5-phospho-D-ribosyl)-5-[(5-phospho-D-ribosylamino)methylideneamino]imidazole-4-carboxamide(4-) ⇌ 1-(5-phosphoribosyl)-5'-AMP + H2O | intracellular | 3.5.4.19 | BMD_5052 or MetaCyc_GIVX_5052_MONOMER | -
R04282 | H(+) + H2O + 4-Imidazolone-5-propanoate ⇌ H(+) + formyl-isoglutamine | intracellular | - | - | -

Subsystem: Histidine metabolism